Styrene degradation in [Eubacterium] sp. CAG:581 (metagenomic species pangenome msp_0529)
Subsystem of Gut microbiome atlas model msp_0529, a genome-scale metabolic model of [Eubacterium] sp. CAG:581 (metagenomic species pangenome msp_0529). It holds 3 reactions.
The model file names no subsystems; reactions are grouped by the subsystem or pathway that their identifiers have in BiGG, VMH, KEGG or MetaCyc, so a group may be only a fragment of its pathway.

1. Acrylonitrile aminohydrolase (rxn03659), EC 3.5.5.7
   2 H2O + Vinyl cyanide <=> NH3 + Acrylate  (cytosol)

2. AMID5 (rxn03839), EC 3.5.1.4
   H2O + Acrylamide => NH3 + Acrylate  (cytosol)

3. phenylacetonitrile aminohydrolase (rxn07645), EC 3.5.5.1
   NH3 + PACT => 2 H2O + H+ + Benzyl cyanide  (cytosol)